One subsystem of ecModel_batch (SysBioChalmers/EnzymeConstrained_humanModels), a genome-scale metabolic model of Homo sapiens: 70 reactions and 12 genes.

- H+ + malonyl-CoA + palmitoyl-CoA → pmet_HMR_2190 in the cytosol. (arm), encoded by ELOVL5 or ELOVL1 or ELOVL4 or ELOVL7 or ELOVL6.
- 0.00010288 prot_Q9NYP7 [extracellular] + pmet_HMR_2190 [cytosol] → 3-oxooctadecanoyl-CoA [cytosol] + CO2 [cytosol] + CoA [cytosol]. (No1), encoded by ELOVL5.
- 3-oxooctadecanoyl-CoA [cytosol] + H+ [cytosol] + NADPH [cytosol] + 4.7893e-05 prot_Q53GQ0 [extracellular] → 3-hydroxyoctadecanoyl-CoA [cytosol] + NADP+ [cytosol]. (No1), encoded by HSD17B12.
- 3-hydroxyoctadecanoyl-CoA → pmet_HMR_2193 in the cytosol. (arm), encoded by HACD3 or HIGD2A or HACD1 or HACD4 or HACD2.
- 6.6138e-11 prot_Q9P035 [extracellular] + pmet_HMR_2193 [cytosol] → (2E)-octadecenoyl-CoA [cytosol] + H2O [cytosol]. (No1), encoded by HACD3.
- (2E)-octadecenoyl-CoA [cytosol] + H+ [cytosol] + NADPH [cytosol] + 0.0016244 prot_Q9NZ01 [extracellular] → NADP+ [cytosol] + stearoyl-CoA [cytosol]. (No1), encoded by TECR.
- H+ + malonyl-CoA + stearoyl-CoA → pmet_HMR_2201 in the cytosol. (arm), encoded by ELOVL5 or ELOVL1 or ELOVL4 or ELOVL7 or ELOVL6.
- 0.00010288 prot_Q9NYP7 [extracellular] + pmet_HMR_2201 [cytosol] → 3-oxoeicosanoyl-CoA [cytosol] + CO2 [cytosol] + CoA [cytosol]. (No1), encoded by ELOVL5.
- 3-oxoeicosanoyl-CoA [cytosol] + H+ [cytosol] + NADPH [cytosol] + 4.7893e-05 prot_Q53GQ0 [extracellular] → 3-hydroxyeicosanoyl-CoA [cytosol] + NADP+ [cytosol]. (No1), encoded by HSD17B12.
- 3-hydroxyeicosanoyl-CoA → pmet_HMR_2203 in the cytosol. (arm), encoded by HACD3 or HIGD2A or HACD1 or HACD4 or HACD2.
- 6.6138e-11 prot_Q9P035 [extracellular] + pmet_HMR_2203 [cytosol] → (2E)-eicosenoyl-CoA [cytosol] + H2O [cytosol]. (No1), encoded by HACD3.
- (2E)-eicosenoyl-CoA [cytosol] + H+ [cytosol] + NADPH [cytosol] + 0.0016244 prot_Q9NZ01 [extracellular] → eicosanoyl-CoA [cytosol] + NADP+ [cytosol]. (No1), encoded by TECR.
- eicosanoyl-CoA + H+ + malonyl-CoA → pmet_HMR_2205 in the cytosol. (arm), encoded by ELOVL5 or ELOVL1 or ELOVL4 or ELOVL7 or ELOVL6.
- 0.00010288 prot_Q9NYP7 [extracellular] + pmet_HMR_2205 [cytosol] → 3-oxodocosanoyl-CoA [cytosol] + CO2 [cytosol] + CoA [cytosol]. (No1), encoded by ELOVL5.
- 3-oxodocosanoyl-CoA [cytosol] + H+ [cytosol] + NADPH [cytosol] + 4.7893e-05 prot_Q53GQ0 [extracellular] → 3-hydroxydocosanoyl-CoA [cytosol] + NADP+ [cytosol]. (No1), encoded by HSD17B12.
- 3-hydroxydocosanoyl-CoA → pmet_HMR_2209 in the cytosol. (arm), encoded by HACD3 or HIGD2A or HACD1 or HACD4 or HACD2.
- 6.6138e-11 prot_Q9P035 [extracellular] + pmet_HMR_2209 [cytosol] → (2E)-docosenoyl-CoA [cytosol] + H2O [cytosol]. (No1), encoded by HACD3.
- (2E)-docosenoyl-CoA [cytosol] + H+ [cytosol] + NADPH [cytosol] + 0.0016244 prot_Q9NZ01 [extracellular] → docosanoyl-CoA [cytosol] + NADP+ [cytosol]. (No1), encoded by TECR.
- docosanoyl-CoA + H+ + malonyl-CoA → pmet_HMR_2211 in the cytosol. (arm), encoded by ELOVL5 or ELOVL1 or ELOVL4 or ELOVL7 or ELOVL6.
- 0.00010288 prot_Q9NYP7 [extracellular] + pmet_HMR_2211 [cytosol] → 3-oxotetracosanoyl-CoA [cytosol] + CO2 [cytosol] + CoA [cytosol]. (No1), encoded by ELOVL5.
- 3-oxotetracosanoyl-CoA [cytosol] + H+ [cytosol] + NADPH [cytosol] + 4.7893e-05 prot_Q53GQ0 [extracellular] → 3-hydroxytetracosanoyl-CoA [cytosol] + NADP+ [cytosol]. (No1), encoded by HSD17B12.
- 3-hydroxytetracosanoyl-CoA → pmet_HMR_2213 in the cytosol. (arm), encoded by HACD3 or HIGD2A or HACD1 or HACD4 or HACD2.
- 6.6138e-11 prot_Q9P035 [extracellular] + pmet_HMR_2213 [cytosol] → (2E)-tetracosenoyl-CoA [cytosol] + H2O [cytosol]. (No1), encoded by HACD3.
- (2E)-tetracosenoyl-CoA [cytosol] + H+ [cytosol] + NADPH [cytosol] + 0.0016244 prot_Q9NZ01 [extracellular] → NADP+ [cytosol] + tetracosanoyl-CoA [cytosol]. (No1), encoded by TECR.
- H+ + malonyl-CoA + tetracosanoyl-CoA → pmet_HMR_2215 in the cytosol. (arm), encoded by ELOVL5 or ELOVL1 or ELOVL4 or ELOVL7 or ELOVL6.
- 0.00010288 prot_Q9NYP7 [extracellular] + pmet_HMR_2215 [cytosol] → 3-oxohexacosanoyl-CoA [cytosol] + CO2 [cytosol] + CoA [cytosol]. (No1), encoded by ELOVL5.
- 3-oxohexacosanoyl-CoA [cytosol] + H+ [cytosol] + NADPH [cytosol] + 4.7893e-05 prot_Q53GQ0 [extracellular] → 3-hydroxyhexacosanoyl-CoA [cytosol] + NADP+ [cytosol]. (No1), encoded by HSD17B12.
- 3-hydroxyhexacosanoyl-CoA → pmet_HMR_2218 in the cytosol. (arm), encoded by HACD3 or HIGD2A or HACD1 or HACD4 or HACD2.
- 6.6138e-11 prot_Q9P035 [extracellular] + pmet_HMR_2218 [cytosol] → (2E)-hexacosenoyl-CoA [cytosol] + H2O [cytosol]. (No1), encoded by HACD3.
- (2E)-hexacosenoyl-CoA [cytosol] + H+ [cytosol] + NADPH [cytosol] + 0.0016244 prot_Q9NZ01 [extracellular] → hexacosanoyl-CoA [cytosol] + NADP+ [cytosol]. (No1), encoded by TECR.
- 6.6138e-11 prot_Q9BW72 [extracellular] + pmet_HMR_2218 [cytosol] → (2E)-hexacosenoyl-CoA [cytosol] + H2O [cytosol]. (No2), encoded by HIGD2A.
- 6.6138e-11 prot_B0YJ81 [extracellular] + pmet_HMR_2218 [cytosol] → (2E)-hexacosenoyl-CoA [cytosol] + H2O [cytosol]. (No3), encoded by HACD1.
- 6.6138e-11 prot_Q5VWC8 [extracellular] + pmet_HMR_2218 [cytosol] → (2E)-hexacosenoyl-CoA [cytosol] + H2O [cytosol]. (No4), encoded by HACD4.
- 6.6138e-11 prot_Q6Y1H2 [extracellular] + pmet_HMR_2218 [cytosol] → (2E)-hexacosenoyl-CoA [cytosol] + H2O [cytosol]. (No5), encoded by HACD2.
- 0.00010288 prot_Q9BW60 [extracellular] + pmet_HMR_2215 [cytosol] → 3-oxohexacosanoyl-CoA [cytosol] + CO2 [cytosol] + CoA [cytosol]. (No2), encoded by ELOVL1.
- 0.00010288 prot_Q9GZR5 [extracellular] + pmet_HMR_2215 [cytosol] → 3-oxohexacosanoyl-CoA [cytosol] + CO2 [cytosol] + CoA [cytosol]. (No3), encoded by ELOVL4.
- 0.00010288 prot_A1L3X0 [extracellular] + pmet_HMR_2215 [cytosol] → 3-oxohexacosanoyl-CoA [cytosol] + CO2 [cytosol] + CoA [cytosol]. (No4), encoded by ELOVL7.
- 0.00010288 prot_Q9H5J4 [extracellular] + pmet_HMR_2215 [cytosol] → 3-oxohexacosanoyl-CoA [cytosol] + CO2 [cytosol] + CoA [cytosol]. (No5), encoded by ELOVL6.
- 6.6138e-11 prot_Q9BW72 [extracellular] + pmet_HMR_2213 [cytosol] → (2E)-tetracosenoyl-CoA [cytosol] + H2O [cytosol]. (No2), encoded by HIGD2A.
- 6.6138e-11 prot_B0YJ81 [extracellular] + pmet_HMR_2213 [cytosol] → (2E)-tetracosenoyl-CoA [cytosol] + H2O [cytosol]. (No3), encoded by HACD1.
- 6.6138e-11 prot_Q5VWC8 [extracellular] + pmet_HMR_2213 [cytosol] → (2E)-tetracosenoyl-CoA [cytosol] + H2O [cytosol]. (No4), encoded by HACD4.
- 6.6138e-11 prot_Q6Y1H2 [extracellular] + pmet_HMR_2213 [cytosol] → (2E)-tetracosenoyl-CoA [cytosol] + H2O [cytosol]. (No5), encoded by HACD2.
- 0.00010288 prot_Q9BW60 [extracellular] + pmet_HMR_2211 [cytosol] → 3-oxotetracosanoyl-CoA [cytosol] + CO2 [cytosol] + CoA [cytosol]. (No2), encoded by ELOVL1.
- 0.00010288 prot_Q9GZR5 [extracellular] + pmet_HMR_2211 [cytosol] → 3-oxotetracosanoyl-CoA [cytosol] + CO2 [cytosol] + CoA [cytosol]. (No3), encoded by ELOVL4.
- 0.00010288 prot_A1L3X0 [extracellular] + pmet_HMR_2211 [cytosol] → 3-oxotetracosanoyl-CoA [cytosol] + CO2 [cytosol] + CoA [cytosol]. (No4), encoded by ELOVL7.
- 0.00010288 prot_Q9H5J4 [extracellular] + pmet_HMR_2211 [cytosol] → 3-oxotetracosanoyl-CoA [cytosol] + CO2 [cytosol] + CoA [cytosol]. (No5), encoded by ELOVL6.
- 6.6138e-11 prot_Q9BW72 [extracellular] + pmet_HMR_2209 [cytosol] → (2E)-docosenoyl-CoA [cytosol] + H2O [cytosol]. (No2), encoded by HIGD2A.
- 6.6138e-11 prot_B0YJ81 [extracellular] + pmet_HMR_2209 [cytosol] → (2E)-docosenoyl-CoA [cytosol] + H2O [cytosol]. (No3), encoded by HACD1.
- 6.6138e-11 prot_Q5VWC8 [extracellular] + pmet_HMR_2209 [cytosol] → (2E)-docosenoyl-CoA [cytosol] + H2O [cytosol]. (No4), encoded by HACD4.
- 6.6138e-11 prot_Q6Y1H2 [extracellular] + pmet_HMR_2209 [cytosol] → (2E)-docosenoyl-CoA [cytosol] + H2O [cytosol]. (No5), encoded by HACD2.
- 0.00010288 prot_Q9BW60 [extracellular] + pmet_HMR_2205 [cytosol] → 3-oxodocosanoyl-CoA [cytosol] + CO2 [cytosol] + CoA [cytosol]. (No2), encoded by ELOVL1.
- 0.00010288 prot_Q9GZR5 [extracellular] + pmet_HMR_2205 [cytosol] → 3-oxodocosanoyl-CoA [cytosol] + CO2 [cytosol] + CoA [cytosol]. (No3), encoded by ELOVL4.
- 0.00010288 prot_A1L3X0 [extracellular] + pmet_HMR_2205 [cytosol] → 3-oxodocosanoyl-CoA [cytosol] + CO2 [cytosol] + CoA [cytosol]. (No4), encoded by ELOVL7.
- 0.00010288 prot_Q9H5J4 [extracellular] + pmet_HMR_2205 [cytosol] → 3-oxodocosanoyl-CoA [cytosol] + CO2 [cytosol] + CoA [cytosol]. (No5), encoded by ELOVL6.
- 6.6138e-11 prot_Q9BW72 [extracellular] + pmet_HMR_2203 [cytosol] → (2E)-eicosenoyl-CoA [cytosol] + H2O [cytosol]. (No2), encoded by HIGD2A.
- 6.6138e-11 prot_B0YJ81 [extracellular] + pmet_HMR_2203 [cytosol] → (2E)-eicosenoyl-CoA [cytosol] + H2O [cytosol]. (No3), encoded by HACD1.
- 6.6138e-11 prot_Q5VWC8 [extracellular] + pmet_HMR_2203 [cytosol] → (2E)-eicosenoyl-CoA [cytosol] + H2O [cytosol]. (No4), encoded by HACD4.
- 6.6138e-11 prot_Q6Y1H2 [extracellular] + pmet_HMR_2203 [cytosol] → (2E)-eicosenoyl-CoA [cytosol] + H2O [cytosol]. (No5), encoded by HACD2.
- 0.00010288 prot_Q9BW60 [extracellular] + pmet_HMR_2201 [cytosol] → 3-oxoeicosanoyl-CoA [cytosol] + CO2 [cytosol] + CoA [cytosol]. (No2), encoded by ELOVL1.
- 0.00010288 prot_Q9GZR5 [extracellular] + pmet_HMR_2201 [cytosol] → 3-oxoeicosanoyl-CoA [cytosol] + CO2 [cytosol] + CoA [cytosol]. (No3), encoded by ELOVL4.
- 0.00010288 prot_A1L3X0 [extracellular] + pmet_HMR_2201 [cytosol] → 3-oxoeicosanoyl-CoA [cytosol] + CO2 [cytosol] + CoA [cytosol]. (No4), encoded by ELOVL7.
- 0.00010288 prot_Q9H5J4 [extracellular] + pmet_HMR_2201 [cytosol] → 3-oxoeicosanoyl-CoA [cytosol] + CO2 [cytosol] + CoA [cytosol]. (No5), encoded by ELOVL6.
- 6.6138e-11 prot_Q9BW72 [extracellular] + pmet_HMR_2193 [cytosol] → (2E)-octadecenoyl-CoA [cytosol] + H2O [cytosol]. (No2), encoded by HIGD2A.
- 6.6138e-11 prot_B0YJ81 [extracellular] + pmet_HMR_2193 [cytosol] → (2E)-octadecenoyl-CoA [cytosol] + H2O [cytosol]. (No3), encoded by HACD1.
- 6.6138e-11 prot_Q5VWC8 [extracellular] + pmet_HMR_2193 [cytosol] → (2E)-octadecenoyl-CoA [cytosol] + H2O [cytosol]. (No4), encoded by HACD4.
- 6.6138e-11 prot_Q6Y1H2 [extracellular] + pmet_HMR_2193 [cytosol] → (2E)-octadecenoyl-CoA [cytosol] + H2O [cytosol]. (No5), encoded by HACD2.
- 0.00010288 prot_Q9BW60 [extracellular] + pmet_HMR_2190 [cytosol] → 3-oxooctadecanoyl-CoA [cytosol] + CO2 [cytosol] + CoA [cytosol]. (No2), encoded by ELOVL1.
- 0.00010288 prot_Q9GZR5 [extracellular] + pmet_HMR_2190 [cytosol] → 3-oxooctadecanoyl-CoA [cytosol] + CO2 [cytosol] + CoA [cytosol]. (No3), encoded by ELOVL4.
- 0.00010288 prot_A1L3X0 [extracellular] + pmet_HMR_2190 [cytosol] → 3-oxooctadecanoyl-CoA [cytosol] + CO2 [cytosol] + CoA [cytosol]. (No4), encoded by ELOVL7.
- 0.00010288 prot_Q9H5J4 [extracellular] + pmet_HMR_2190 [cytosol] → 3-oxooctadecanoyl-CoA [cytosol] + CO2 [cytosol] + CoA [cytosol]. (No5), encoded by ELOVL6.

Genes: ELOVL5, ELOVL1, ELOVL4, ELOVL7, ELOVL6, HSD17B12, HACD3, HIGD2A, HACD1, HACD4, HACD2, TECR

Subsystem: Fatty acid elongation (even-chain)